A KEGG organism pathway
Organism: Mesorhizobium sp. WSM4904 (Prokaryotes > Bacteria > Alphaproteobacteria > Mesorhizobium)
Projected from a reference pathway through KEGG orthologs, so not all of it need apply to this organism.
Only part of this genome's gene assignments is listed here.

Reactions
- Pyruvate + Thiamin diphosphate => 2-(alpha-Hydroxyethyl)thiamine diphosphate. Pyruvate + Thiamin diphosphate <=> 2-(alpha-Hydroxyethyl)thiamine diphosphate + CO2 (R00014, EC 1.2.4.1). Catalysed by pyruvate dehydrogenase E1 component subunit alpha: pdhA (QAZ47_21220).
- 2-(alpha-Hydroxyethyl)thiamine diphosphate + Enzyme N6-(lipoyl)lysine <=> [Dihydrolipoyllysine-residue acetyltransferase] S-acetyldihydrolipoyllysine + Thiamin diphosphate (R03270, EC 1.2.4.1). Catalysed by pyruvate dehydrogenase E1 component subunit alpha: pdhA.
- Enzyme N6-(dihydrolipoyl)lysine <=> Enzyme N6-(lipoyl)lysine. Enzyme N6-(dihydrolipoyl)lysine + NAD+ <=> Enzyme N6-(lipoyl)lysine + NADH + H+ (R07618, EC 1.8.1.4). Catalysed by dihydrolipoyl dehydrogenase: lpdA (QAZ47_04160), lpdA (QAZ47_04745), lpdA (QAZ47_21245).
- Pyruvate <=> Phosphoenolpyruvate. ATP + Pyruvate + Orthophosphate <=> AMP + Phosphoenolpyruvate + Diphosphate (R00206, EC 2.7.9.1). Catalysed by pyruvate, orthophosphate dikinase: ppdK (QAZ47_27960), QAZ47_28120.
- Oxaloacetate <=> (S)-Malate. (S)-Malate + NAD+ <=> Oxaloacetate + NADH + H+ (R00342, EC 1.1.1.37). Catalysed by malate dehydrogenase: mdh (QAZ47_04685).
- Phosphoenolpyruvate => Pyruvate. ATP + Pyruvate <=> ADP + Phosphoenolpyruvate (R00200, EC 2.7.1.40). Catalysed by pyruvate kinase: pyk (QAZ47_08200).
- Acetate <=> Acetyl adenylate. ATP + Acetate <=> Diphosphate + Acetyl adenylate (R00316, EC 6.2.1.1). Catalysed by acetyl-CoA synthetase: acs (QAZ47_05435), QAZ47_25315.
- Acetyl adenylate <=> Acetyl-CoA. Acetyl adenylate + CoA <=> AMP + Acetyl-CoA (R00236, EC 6.2.1.1). Catalysed by acetyl-CoA synthetase: acs, QAZ47_25315.
- Pyruvate => Oxaloacetate. ATP + Pyruvate + HCO3- <=> ADP + Orthophosphate + Oxaloacetate (R00344, EC 6.4.1.1). Catalysed by pyruvate carboxylase: pyc (QAZ47_07670).
- Acetyl-CoA => Malonyl-CoA. ATP + Acetyl-CoA + HCO3- <=> ADP + Orthophosphate + Malonyl-CoA (R00742, EC 6.4.1.2). Catalysed by acetyl-CoA carboxylase carboxyl transferase subunit beta: accD (QAZ47_02830).
- Acetyl-CoA <=> Acetate. Acetyl-CoA + Propanoate <=> Acetate + Propanoyl-CoA (R00928, EC 2.8.3.1). Catalysed by propionate CoA-transferase: QAZ47_11510.
- Acetyl-CoA => alpha-Isopropylmalate. alpha-Isopropylmalate + CoA <=> Acetyl-CoA + 3-Methyl-2-oxobutanoic acid + H2O (R01213, EC 2.3.3.13). Catalysed by 2-isopropylmalate synthase: leuA (QAZ47_12630), cimA (QAZ47_26510).
- Phosphoenolpyruvate => Pyruvate. Nucleoside triphosphate + Pyruvate <=> NDP + Phosphoenolpyruvate (R02320, EC 2.7.1.40). Catalysed by pyruvate kinase: pyk.
- (S)-Malate <=> Fumarate. (S)-Malate <=> Fumarate + H2O (R01082, EC 4.2.1.2). Catalysed by fumarate hydratase, class I: QAZ47_06710; fumarate hydratase, class II: fumC (QAZ47_23415).
- Acetaldehyde <=> Acetate. Acetaldehyde + NAD+ + H2O <=> Acetate + NADH + H+ (R00710, EC 1.2.1.3). Catalysed by aldehyde dehydrogenase (NAD+): QAZ47_02105.
- Ethanol <=> Acetaldehyde. Ethanol + NAD+ <=> Acetaldehyde + NADH + H+ (R00754, EC 1.1.1.1). Catalysed by alcohol dehydrogenase, propanol-preferring: QAZ47_01355.

Name of this pathway: Pyruvate metabolism - Mesorhizobium sp. WSM4904
KEGG pathway mews00620
Class: Metabolism > Carbohydrate metabolism

Modules complete in this genome
- CAM (Crassulacean acid metabolism), light (M00169)
